One subsystem of Lactobacillus rhamnosus HN001 (Tjmoutinho/Lactobacillus), a genome-scale metabolic model of Lacticaseibacillus rhamnosus HN001: 3 reactions and 6 genes.
The model file names no subsystems; reactions are grouped by the subsystem or pathway that their identifiers have in BiGG, VMH, KEGG or MetaCyc, so a group may be only a fragment of its pathway.

1. Sedoheptulose 1,7-bisphosphate D-glyceraldehyde-3-phosphate-lyase, EC 4.1.2.-, 4.1.2.13
   Sedoheptulose 1,7-bisphosphate <=> Glycerone-phosphate + D-Erythrose4-phosphate  (cytosol)
   Genes: 486408_._6_._peg_._1736 or 486408_._6_._peg_._209 or 486408_._6_._peg_._2582 or 486408_._6_._peg_._851

2. Sedoheptulose 1,7-bisphosphate 1-phosphohydrolase, EC 3.1.3.11, 3.1.3.37
   H2O + Sedoheptulose 1,7-bisphosphate => Phosphate + Sedoheptulose7-phosphate  (cytosol)
   Genes: 486408_._6_._peg_._681

3. D-fructose-6-phosphate D-erythrose-4-phosphate-lyase (adding phosphate; acetyl-phosphate-forming), EC 4.1.2.22
   Phosphate + D-fructose-6-phosphate => H2O + Acetylphosphate + D-Erythrose4-phosphate  (cytosol)
   Genes: 486408_._6_._peg_._2589

Genes: 486408_._6_._peg_._1736, 486408_._6_._peg_._209, 486408_._6_._peg_._2582, 486408_._6_._peg_._851, 486408_._6_._peg_._681, 486408_._6_._peg_._2589

Subsystem: Carbon fixation in photosynthetic organisms